A KEGG organism pathway
Organism: Xanthomonas oryzae pv. oryzae KACC 10331 (Prokaryotes > Bacteria > other Gammaproteobacteria > Xanthomonas)
Derived from the reference map by orthology, which does not show that the pathway is active here.

Reaction sequence 1:
1) Oxaloacetate + Propanoyl-CoA <=> 2-Methylcitrate. 2-Methylcitrate + CoA <=> Propanoyl-CoA + Oxaloacetate + H2O (R00931, EC 2.3.3.5). Catalysed by 2-methylcitrate synthase: prpC (XOO0893).
2) 2-Methylcitrate => 2-Methyl-trans-aconitate. 2-Methylcitrate <=> 2-Methyl-trans-aconitate + H2O (R11263, EC 4.2.1.117). Catalysed by 2-methylcitrate dehydratase (2-methyl-trans-aconitate forming): acnA (XOO0894).
3) 2-Methyl-trans-aconitate <=> (Z)-But-2-ene-1,2,3-tricarboxylate (R11264, EC 5.3.3.-). Catalysed by 2-methylaconitate isomerase: XOO0896.
4) (Z)-But-2-ene-1,2,3-tricarboxylate <=> (2S,3R)-3-Hydroxybutane-1,2,3-tricarboxylate. (2S,3R)-3-Hydroxybutane-1,2,3-tricarboxylate <=> (Z)-But-2-ene-1,2,3-tricarboxylate + H2O (R04425, EC 4.2.1.99). Catalysed by aconitate hydratase 2 / 2-methylisocitrate dehydratase: acnB (XOO2862).
5) (2S,3R)-3-Hydroxybutane-1,2,3-tricarboxylate <=> Succinate. (2S,3R)-3-Hydroxybutane-1,2,3-tricarboxylate <=> Pyruvate + Succinate (R00409, EC 4.1.3.30). Catalysed by methylisocitrate lyase: prpB (XOO0892).
6) Succinate => Fumarate. Quinone + Succinate <=> Hydroquinone + Fumarate (R02164, EC 1.3.5.1). Catalysed by succinate dehydrogenase flavoprotein subunit: sdhA (XOO2308); succinate dehydrogenase iron-sulfur subunit: sdhB (XOO2307); succinate dehydrogenase cytochrome b subunit: sdhC (XOO2310); succinate dehydrogenase membrane anchor subunit: sdhD (XOO2309).
7) Fumarate => (S)-Malate. (S)-Malate <=> Fumarate + H2O (R01082, EC 4.2.1.2). Catalysed by fumarate hydratase, class I: fumB (XOO2336); fumarate hydratase, class II: fumC (XOO2057).
8) (S)-Malate => Oxaloacetate. (S)-Malate + NAD+ <=> Oxaloacetate + NADH + H+ (R00342, EC 1.1.1.37). Catalysed by malate dehydrogenase: mdh (XOO0971).

Further reactions:
  Propenoyl-CoA <=> 3-Hydroxypropionyl-CoA. 3-Hydroxypropionyl-CoA <=> Propenoyl-CoA + H2O (R03045, EC 4.2.1.17). Catalysed by 3-hydroxyacyl-CoA dehydrogenase / enoyl-CoA hydratase / 3-hydroxybutyryl-CoA epimerase: fadB (XOO1848).
  3-Oxopropanoate => Acetyl-CoA. 3-Oxopropanoate + CoA + NAD+ <=> Acetyl-CoA + CO2 + NADH + H+ (R00705, EC 1.2.1.18, 1.2.1.27). Catalysed by malonate-semialdehyde dehydrogenase (acetylating) / methylmalonate-semialdehyde dehydrogenase: mmsA (XOO1842).
  3-Oxopropanoate => Acetyl-CoA. 3-Oxopropanoate + CoA + NADP+ <=> Acetyl-CoA + CO2 + NADPH + H+ (R00706, EC 1.2.1.18). Catalysed by malonate-semialdehyde dehydrogenase (acetylating) / methylmalonate-semialdehyde dehydrogenase: mmsA.
  Propanoyl-CoA <=> Propionyladenylate. Propionyladenylate + CoA <=> AMP + Propanoyl-CoA (R00926, EC 6.2.1.1). Catalysed by acetyl-CoA synthetase: acs (XOO4544).
  Propionyladenylate <=> Propanoate. ATP + Propanoate <=> Diphosphate + Propionyladenylate (R01354, EC 6.2.1.1). Catalysed by acetyl-CoA synthetase: acs.
  Thiamin diphosphate + 2-Oxobutanoate => 2-(alpha-Hydroxypropyl)thiamine diphosphate. 2-Oxobutanoate + Thiamin diphosphate <=> 2-(alpha-Hydroxypropyl)thiamine diphosphate + CO2 (R10996, EC 1.2.4.4). Catalysed by 2-oxoisovalerate dehydrogenase E1 component subunit alpha: pdhA (XOO4077); 2-oxoisovalerate dehydrogenase E1 component subunit beta: pdhB (XOO4081), pdhB (XOO4078).
  2-(alpha-Hydroxypropyl)thiamine diphosphate + Enzyme N6-(lipoyl)lysine <=> Enzyme N6-(S-propyldihydrolipoyl)lysine + Thiamin diphosphate (R10997, EC 1.2.4.4). Catalysed by 2-oxoisovalerate dehydrogenase E1 component subunit alpha: pdhA; 2-oxoisovalerate dehydrogenase E1 component subunit beta: pdhB.
  Enzyme N6-(dihydrolipoyl)lysine => Enzyme N6-(lipoyl)lysine. Enzyme N6-(dihydrolipoyl)lysine + NAD+ <=> Enzyme N6-(lipoyl)lysine + NADH + H+ (R07618, EC 1.8.1.4). Catalysed by dihydrolipoyl dehydrogenase: ldp (XOO2042), lpdA (XOO0722).
  3-Oxopropanoate <=> beta-Alanine. L-Alanine + 3-Oxopropanoate <=> Pyruvate + beta-Alanine (R00907, EC 2.6.1.18). Catalysed by beta-alanine--pyruvate transaminase: BioA (XOO2793).
  Acetyl-CoA => Malonyl-CoA. ATP + Acetyl-CoA + HCO3- <=> ADP + Orthophosphate + Malonyl-CoA (R00742, EC 6.4.1.2). Catalysed by acetyl-CoA carboxylase, biotin carboxylase subunit: accC (XOO0556); acetyl-CoA carboxylase carboxyl transferase subunit alpha: accA (XOO1961); acetyl-CoA carboxylase carboxyl transferase subunit beta: accD (XOO3250); acetyl-CoA carboxylase biotin carboxyl carrier protein: bccP (XOO0558).
  (S)-Methylmalonate semialdehyde => Propanoyl-CoA. (S)-Methylmalonate semialdehyde + CoA + NAD+ <=> Propanoyl-CoA + CO2 + NADH + H+ (R00935, EC 1.2.1.27). Catalysed by malonate-semialdehyde dehydrogenase (acetylating) / methylmalonate-semialdehyde dehydrogenase: mmsA.
  Succinate <=> Succinyl-CoA. ATP + Succinate + CoA <=> ADP + Orthophosphate + Succinyl-CoA (R00405, EC 6.2.1.5). Catalysed by succinyl-CoA synthetase alpha subunit: sucD (XOO1594); succinyl-CoA synthetase beta subunit: sucC (XOO1593).

Compounds on the reference map, across all species:
Acetyl-CoA; Succinate; Thiamin diphosphate; Malonyl-CoA; Succinyl-CoA; beta-Alanine; Propanoyl-CoA; 2-Oxobutanoate; Glycerone phosphate; Propanoate; (S)-Lactate; 3-Oxopropanoate; (S)-Lactaldehyde; Propanal; Acrylic acid; Methylglyoxal; Propane-1,2-diol; (S)-Methylmalonyl-CoA; Propynoate; Lactoyl-CoA; Propenoyl-CoA; 3-Hydroxypropanoate; (R)-Methylmalonyl-CoA; Methylmalonate; 2-Methylcitrate; beta-Alanyl-CoA; Propanoyl phosphate; (Z)-But-2-ene-1,2,3-tricarboxylate; (2S,3R)-3-Hydroxybutane-1,2,3-tricarboxylate; Hydroxyacetone; 3-Hydroxypropionyl-CoA; Propane-1-ol; Propionyladenylate; 2-Hydroxybutanoic acid; 3-Oxopropionyl-CoA; (S)-Methylmalonate semialdehyde; Enzyme N6-(lipoyl)lysine; Enzyme N6-(dihydrolipoyl)lysine; 2-(alpha-Hydroxypropyl)thiamine diphosphate; Enzyme N6-(S-propyldihydrolipoyl)lysine; 2-Methyl-trans-aconitate

This pathway is Propanoate metabolism - Xanthomonas oryzae pv. oryzae KACC 10331.
KEGG pathway xoo00640
Class: Metabolism > Carbohydrate metabolism

Modules complete in this genome:
  Methylcitrate cycle (M00982)

Related pathways:
  Glycolysis / Gluconeogenesis; Citrate cycle (TCA cycle); Glycine, serine and threonine metabolism; Cysteine and methionine metabolism; Valine, leucine and isoleucine degradation; beta-Alanine metabolism; Pyruvate metabolism; C5-Branched dibasic acid metabolism; Pantothenate and CoA biosynthesis
